One subsystem of AGORA2 Streptococcus agalactiae MRI Z1 012, a genome-scale metabolic model of Streptococcus agalactiae MRI Z1 012, version 2.01: 13 reactions and 6 genes.

- ATP + 5-Phospho-alpha-D-ribose 1-diphosphate => Diphosphate + 1-(5-Phosphoribosyl)-ATP in the cytosol. ATP phosphoribosyltransferase (EC 2.4.2.17), no gene assigned.
- H2O + 1-(5-Phosphoribosyl)-ATP => H+ + Diphosphate + 1-(5-Phosphoribosyl)-AMP in the cytosol. phosphoribosyl-ATP pyrophosphatase (EC 3.6.1.31), no gene assigned.
- H2O + 1-(5-Phosphoribosyl)-AMP => 1-(5-Phosphoribosyl)-5-[(5-phosphoribosylamino)methylideneamino]imidazole-4-carboxamide in the cytosol. phosphoribosyl-AMP cyclohydrolase (EC 3.5.4.19), no gene assigned.
- 1-(5-Phosphoribosyl)-5-[(5-phosphoribosylamino)methylideneamino]imidazole-4-carboxamide <=> 5-[(5-phospho-1-deoxyribulos-1-ylamino)methylideneamino]-1-(5-phosphoribosyl)imidazole-4-carboxamide in the cytosol. 1-(5-phosphoribosyl)-5-[(5-phosphoribosylamino)methylideneamino)imidazole-4-carboxamide isomerase (EC 5.3.1.16), no gene assigned.
- L-glutamine + 5-[(5-phospho-1-deoxyribulos-1-ylamino)methylideneamino]-1-(5-phosphoribosyl)imidazole-4-carboxamide => 5-Amino-1-(5-Phospho-D-ribosyl)imidazole-4-carboxamide + D-erythro-1-(Imidazol-4-yl)glycerol 3-phosphate + L-glutamate + H+ in the cytosol. Imidazole-glycerol-3-phosphate synthase (EC 2.4.2.-), no gene assigned.
- D-erythro-1-(Imidazol-4-yl)glycerol 3-phosphate => H2O + 3-(Imidazol-4-yl)-2-oxopropyl phosphate in the cytosol. imidazoleglycerol-phosphate dehydratase (EC 4.2.1.19), no gene assigned.
- 2-Oxoglutarate + L-Histidinol phosphate <=> L-glutamate + 3-(Imidazol-4-yl)-2-oxopropyl phosphate in the cytosol. Histidinol-phosphate aminotransferase (EC 2.6.1.9), no gene assigned.
- N-Formimidoyl-L-glutamate + H2O + H+ => Formamide + L-glutamate in the cytosol. formimidoylglutamase (EC 3.5.3.8), encoded by SAG0139_RS119125.
- H2O + L-Histidinol phosphate => L-Histidinol + phosphate in the cytosol. histidinol-phosphatase (EC 3.1.3.15), encoded by 1154863.3.47_11.peg.
- H2O + L-Histidinol + 2 NAD+ => 3 H+ + L-histidine + 2 NADH in the cytosol. histidinol dehydrogenase (EC 1.1.1.23), no gene assigned.
- H+ + L-histidine => CO2 + Histamine in the cytosol. Histidine Decarboxylase (EC 4.1.1.22, 4.1.1.28), encoded by SAG0139_RS114300 or WP_000019267.1.
- H2O + imidazole-4-acetaldehyde + NAD+ => 2 H+ + imidazol-4-ylacetate + NADH in the cytosol. Imidazole Acetaldeyde Dehydrogenase (EC 1.2.1.3), encoded by WP_000323650.1.
- H2O + N-Formyl-L-aspartate <=> L-aspartate + Formate in the cytosol. N-Formyl-L-aspartate amidohydrolase, encoded by SAG0139_RS111145.

Genes: SAG0139_RS119125, SAG0139_RS114300, WP_000019267.1, 1154863.3.47_11.peg, WP_000323650.1, SAG0139_RS111145

Subsystem: Histidine metabolism